De Novo Triacylglycerol Biosynthesis TG(i-21:0/a-15:0/i-18:0) (SMP0041138, PW042042)

Organism: Homo sapiens
Category: Metabolic

Summary
A triglyceride (TG, triacylglycerol, TAG, or triacylglyceride) is an ester derived from glycerol and three fatty acids. Triglycerides are the main constituents of body fat in humans and other animals, as well as vegetable fat. They are also present in the blood to enable the bidirectional transference of adipose fat and blood glucose from the liver, and are a major component of human skin oils. (Wikipedia) De novo biosynthesis of triglycerides is also known as the phosphatidic acid pathway, and it is mainly associated with the liver and adipose tissue. All membrane-localized enzymes are coloured dark green in the image. First, dihydroxyacetone phosphate (or glycerone phosphate) from glycolysis is used by the cytosolic enzyme glycerol-3-phosphate dehydrogenase [NAD(+)] to synthesize sn-glycerol 3-phosphate. Second, the mitochondrial outer membrane enzyme glycerol-3-phosphate acyltransferase esterifies an acyl-group to the sn-1 position of sn-glycerol 3-phosphate to form 1-acyl-sn-glycerol 3-phosphate (lysophosphatidic acid or LPA). The next three steps are localized to the endoplasmic reticulum membrane. The enzyme 1-acyl-sn-glycerol-3-phosphate acyltransferase converts LPA into phosphatidic acid (1,2-diacyl-sn-glycerol 3-phosphate) by esterifying an acyl-group to the sn-2 position of the glycerol backbone. Next, magnesium-dependent phosphatidate phosphatase catalyzes the conversion of phosphatidic acid into diacylglycerol. Last, the enzyme diacylglycerol O-acyltransferase synthesizes triacylglycerol from diacylglycerol and a fatty acyl-CoA.

Proteins
Glycerol-3-phosphate acyltransferase 1, mitochondrial (GPAM, Q9HCL2); Glycerol-3-phosphate dehydrogenase [NAD(+)], cytoplasmic (GPD1, P21695); 1-acyl-sn-glycerol-3-phosphate acyltransferase alpha (AGPAT1, Q99943); Diacylglycerol O-acyltransferase 1 (DGAT1, O75907); Phosphatidate phosphatase LPIN1 (LPIN1, Q14693)

Metabolites
Anteisopentadecanoyl-CoA; Coenzyme A; DG(i-21:0/a-15:0/0:0); Dihydroxyacetone phosphate; Glycerol 3-phosphate; Hydrogen Ion; Isoheneicosanoyl-CoA; Isooctadecanoyl-CoA; LPA(i-21:0/0:0); NAD; NADH; PA(i-21:0/a-15:0); Phosphate; TG(i-21:0/a-15:0/i-18:0); Water

Reactions
1. NADH + Dihydroxyacetone phosphate + Hydrogen Ion => NAD + Glycerol 3-phosphate; enzyme: Glycerol-3-phosphate dehydrogenase [NAD(+)], cytoplasmic (GPD1)
2. Isoheneicosanoyl-CoA + Glycerol 3-phosphate => Coenzyme A + LPA(i-21:0/0:0); enzyme: Glycerol-3-phosphate acyltransferase 1, mitochondrial (GPAM)
3. Anteisopentadecanoyl-CoA + LPA(i-21:0/0:0) => Coenzyme A + PA(i-21:0/a-15:0); enzyme: 1-acyl-sn-glycerol-3-phosphate acyltransferase alpha (AGPAT1)
4. Water + PA(i-21:0/a-15:0) => DG(i-21:0/a-15:0/0:0) + Phosphate; enzyme: Phosphatidate phosphatase LPIN1 (LPIN1)
5. DG(i-21:0/a-15:0/0:0) + Isooctadecanoyl-CoA => TG(i-21:0/a-15:0/i-18:0) + Coenzyme A; enzyme: Diacylglycerol O-acyltransferase 1 (DGAT1)

Linked pathways
Glycolysis via Dihydroxyacetone phosphate

References
PMID 18238778, PMID 21873652, PMID 16214399, PMID 8944226, PMID 24549054, PMID 7772607, PMID 14702039, PMID 17974005